One subsystem of AGORA2 Salmonella enterica subsp enterica serovar Heidelberg str CFSAN00326, a genome-scale metabolic model of Salmonella enterica subsp enterica serovar Heidelberg str CFSAN00326, version 2.01: 9 reactions and 10 genes.

1. galactonate dehydratase, EC 4.2.1.6
   D-Galactonate → 2-Dehydro-3-deoxy-D-galactonate + H2O  (cytosol)
   Genes: CFSAN00326_RS27540
   MetaNetX MNXR2500

2. 2-dehydro-3-deoxygalactonokinase, EC 2.7.1.58
   2-Dehydro-3-deoxy-D-galactonate + ATP → 2-Dehydro-3-deoxy-D-galactonate 6-phosphate + ADP + H+  (cytosol)
   Genes: CFSAN00326_RS27550
   MetaNetX MNXR33792

3. 2-dehydro-3-deoxy-6-phosphogalactonate aldolase, EC 4.1.2.21
   2-Dehydro-3-deoxy-D-galactonate 6-phosphate ⇌ Glyceraldehyde 3-phosphate + Pyruvate  (cytosol)
   Genes: CFSAN00326_RS27545
   MetaNetX MNXR55208

4. Galactokinase, EC 2.7.1.6
   ATP + D-Galactose → ADP + D-galactopyranose 1-phosphate + H+  (cytosol)
   Genes: CFSAN00326_RS35910
   MetaNetX MNXR32659

5. Galactose-1-Phosphate Uridylyltransferase, EC 2.7.7.10, 2.7.7.64
   D-galactopyranose 1-phosphate + H+ + UTP ⇌ Diphosphate + UDP-D-galactose(2-)  (cytosol)
   Genes: CFSAN00326_RS35905
   Rhea 14212; KEGG R00502; MetaNetX MNXR100014

6. UDPglucose 4-Epimerase, EC 5.1.3.2
   UDPglucose ⇌ UDP-D-galactose(2-)  (cytosol)
   Genes: CFSAN00326_RS34545 or CFSAN00326_RS35900
   KEGG R00291; MetaNetX MNXR105057

7. UDPglucose-Hexose-1-Phosphate Uridylyltransferase, EC 2.7.7.12
   D-galactopyranose 1-phosphate + UDPglucose ⇌ D-Glucose 1-phosphate + UDP-D-galactose(2-)  (cytosol)
   KEGG R00955; MetaNetX MNXR105090

8. UTP-Glucose-1-Phosphate Uridylyltransferase, EC 2.7.7.9
   D-Glucose 1-phosphate + H+ + UTP ⇌ Diphosphate + UDPglucose  (cytosol)
   Genes: CFSAN00326_RS34590 or CFSAN00326_RS40210
   MetaNetX MNXR69105

9. Galactitol-1-phosphate dehydrogenase, EC 1.1.1.251
   Galactitol 1-phosphate + NAD+ ⇌ H+ + NADH + D-Tagatose 6-phosphate  (cytosol)
   Genes: CFSAN00326_RS31855
   MetaNetX MNXR2713

Genes: CFSAN00326_RS27550, CFSAN00326_RS27545, CFSAN00326_RS27540, CFSAN00326_RS35910, CFSAN00326_RS35905, CFSAN00326_RS34590, CFSAN00326_RS40210, CFSAN00326_RS31855, CFSAN00326_RS34545, CFSAN00326_RS35900

Subsystem: Galactose metabolism